# Nucleotide metabolism - Sphingobium wenxiniae
KEGG pathway sbd01232
Organism: Sphingobium wenxiniae (Prokaryotes > Bacteria > Alphaproteobacteria > Sphingobium)
Genes are placed on KEGG's reference pathway by orthology. The organism may not use every step.
Class: Pathway map

Deoxyribonucleotide biosynthesis, ADP/GDP/CDP/UDP => dATP/dGTP/dCTP/dUTP (module M00053, complete in this genome)
1) ADP => dADP. dADP + Thioredoxin disulfide + H2O <=> Thioredoxin + ADP (R02017, EC 1.17.4.1). Catalysed by ribonucleoside-diphosphate reductase alpha chain: ATN00_06385; ribonucleoside-diphosphate reductase beta chain: ATN00_06395.
2) dADP <=> dATP. ATP + dADP <=> ADP + dATP (R01137, EC 2.7.4.6). Catalysed by nucleoside-diphosphate kinase: ndk (ATN00_08090).
3) New starting compound: GDP => dGDP. dGDP + Thioredoxin disulfide + H2O <=> GDP + Thioredoxin (R02019, EC 1.17.4.1). Catalysed by ribonucleoside-diphosphate reductase alpha chain: ATN00_06385; ribonucleoside-diphosphate reductase beta chain: ATN00_06395.
4) dGDP <=> dGTP. ATP + dGDP <=> ADP + dGTP (R01857, EC 2.7.4.6). Catalysed by nucleoside-diphosphate kinase: ndk.
5) New starting compound: CDP => dCDP. dCDP + Thioredoxin disulfide + H2O <=> Thioredoxin + CDP (R02024, EC 1.17.4.1). Catalysed by ribonucleoside-diphosphate reductase alpha chain: ATN00_06385; ribonucleoside-diphosphate reductase beta chain: ATN00_06395.
6) dCDP <=> dCTP. ATP + dCDP <=> ADP + dCTP (R02326, EC 2.7.4.6). Catalysed by nucleoside-diphosphate kinase: ndk.
7) New starting compound: UDP <=> dUDP. dUDP + Thioredoxin disulfide + H2O <=> Thioredoxin + UDP (R02018, EC 1.17.4.1). Catalysed by ribonucleoside-diphosphate reductase alpha chain: ATN00_06385; ribonucleoside-diphosphate reductase beta chain: ATN00_06395.
8) dUDP <=> dUTP. ATP + dUDP <=> ADP + dUTP (R02331, EC 2.7.4.6). Catalysed by nucleoside-diphosphate kinase: ndk.

Pyrimidine deoxyribonucleotide biosynthesis, UDP => dTTP (module M00938, complete in this genome)
1) UDP <=> dUDP. Reaction R02018 (ATN00_06385, ATN00_06395), as in step 7 of module M00053.
2) dUDP <=> dUTP. Reaction R02331 (ndk), as in step 8 of module M00053.
3) dUTP => dUMP. dUTP + H2O <=> dUMP + Diphosphate (R02100, EC 3.6.1.23). Catalysed by dUTP diphosphatase: ATN00_00040.
4) dUMP => dTMP. dUMP + 5,10-Methylenetetrahydrofolate <=> Dihydrofolate + dTMP (R02101, EC 2.1.1.45). Catalysed by thymidylate synthase: ATN00_16915.
5) dTMP => dTDP. ATP + dTMP <=> ADP + dTDP (R02094, EC 2.7.4.9). Catalysed by dTMP kinase: ATN00_13880.
6) dTDP <=> dTTP. ATP + dTDP <=> ADP + dTTP (R02093, EC 2.7.4.6). Catalysed by nucleoside-diphosphate kinase: ndk.

Guanine ribonucleotide biosynthesis, IMP => GDP,GTP (module M00050, complete in this genome)
1) IMP => Xanthosine 5'-phosphate. IMP + NAD+ + H2O <=> Xanthosine 5'-phosphate + NADH + H+ (R01130, EC 1.1.1.205). Catalysed by IMP dehydrogenase: ATN00_19225.
2) Xanthosine 5'-phosphate => GMP. ATP + Xanthosine 5'-phosphate + Ammonia <=> AMP + Diphosphate + GMP (R01230, EC 6.3.5.2). Catalysed by GMP synthase (glutamine-hydrolysing): ATN00_10815, guaA (ATN00_20015). Alternatively: ATP + Xanthosine 5'-phosphate + L-Glutamine + H2O <=> AMP + Diphosphate + GMP + L-Glutamate (R01231, EC 6.3.5.2). Catalysed by GMP synthase (glutamine-hydrolysing): ATN00_10815, guaA.
3) GMP <=> GDP. ATP + GMP <=> ADP + GDP (R00332, EC 2.7.4.8). Catalysed by guanylate kinase: ATN00_16380.
4) GDP <=> GTP. ATP + GDP <=> ADP + GTP (R00330, EC 2.7.4.6). Catalysed by nucleoside-diphosphate kinase: ndk.

Pyrimidine ribonucleotide biosynthesis, UMP => UDP/UTP,CDP/CTP (module M00052, complete in this genome)
1) UMP <=> UDP. ATP + UMP <=> ADP + UDP (R00158, EC 2.7.4.22). Catalysed by uridylate kinase: pyrH (ATN00_08565).
2) UDP <=> UTP. ATP + UDP <=> ADP + UTP (R00156, EC 2.7.4.6). Catalysed by nucleoside-diphosphate kinase: ndk.
3) UTP => CTP. ATP + UTP + Ammonia <=> ADP + Orthophosphate + CTP (R00571, EC 6.3.4.2). Catalysed by CTP synthase: ATN00_09120. Alternatively: ATP + UTP + L-Glutamine + H2O <=> ADP + Orthophosphate + CTP + L-Glutamate (R00573, EC 6.3.4.2). Catalysed by CTP synthase: ATN00_09120.
4) CTP <=> CDP. ATP + CDP <=> ADP + CTP (R00570, EC 2.7.4.6). Catalysed by nucleoside-diphosphate kinase: ndk.

Adenine ribonucleotide degradation, AMP => Urate (module M00958, complete in this genome)
1) AMP => IMP. Reaction R00181. No gene is listed for this step.
2) IMP => Inosine. IMP + H2O <=> Inosine + Orthophosphate (R01126, EC 3.1.3.5). Catalysed by 5'/3'-nucleotidase: ATN00_17025.
3) From the substrate of step 1: AMP => Adenosine. AMP + H2O <=> Adenosine + Orthophosphate (R00183, EC 3.1.3.5). Catalysed by 5'/3'-nucleotidase: ATN00_17025.
4) Adenosine => Inosine. Adenosine + H2O <=> Inosine + Ammonia (R01560, EC 3.5.4.4). Catalysed by purine-nucleoside/S-methyl-5'-thioadenosine phosphorylase / adenosine deaminase: ATN00_05430.
5) Inosine <=> Hypoxanthine. Inosine + Orthophosphate <=> Hypoxanthine + alpha-D-Ribose 1-phosphate (R01863, EC 2.4.2.1). Catalysed by purine-nucleoside/S-methyl-5'-thioadenosine phosphorylase / adenosine deaminase: ATN00_05430.
6) Hypoxanthine => Xanthine. Hypoxanthine + NAD+ + H2O <=> Xanthine + NADH + H+ (R01768, EC 1.17.1.4). Catalysed by xanthine dehydrogenase YagR molybdenum-binding subunit: ATN00_00515; xanthine dehydrogenase YagS FAD-binding subunit: ATN00_00510; xanthine dehydrogenase YagT iron-sulfur-binding subunit: ATN00_00505.
7) Xanthine => Urate. Xanthine + NAD+ + H2O <=> Urate + NADH + H+ (R02103, EC 1.17.1.4). Catalysed by xanthine dehydrogenase YagR molybdenum-binding subunit: ATN00_00515; xanthine dehydrogenase YagS FAD-binding subunit: ATN00_00510; xanthine dehydrogenase YagT iron-sulfur-binding subunit: ATN00_00505.

Adenine ribonucleotide biosynthesis, IMP => ADP,ATP (module M00049, complete in this genome)
1) IMP => N6-(1,2-Dicarboxyethyl)-AMP. GTP + IMP + L-Aspartate <=> GDP + Orthophosphate + N6-(1,2-Dicarboxyethyl)-AMP (R01135, EC 6.3.4.4). Catalysed by adenylosuccinate synthase: ATN00_04960.
2) N6-(1,2-Dicarboxyethyl)-AMP => AMP. N6-(1,2-Dicarboxyethyl)-AMP <=> Fumarate + AMP (R01083, EC 4.3.2.2). Catalysed by adenylosuccinate lyase: ATN00_16940.
3) AMP <=> ADP. ATP + AMP <=> 2 ADP (R00127, EC 2.7.4.3). Catalysed by adenylate kinase: ATN00_01380.
4) ADP <=> ATP. ATP + NDP <=> ADP + Nucleoside triphosphate (R00331, EC 2.7.4.6). Catalysed by nucleoside-diphosphate kinase: ndk.

Guanine ribonucleotide degradation, GMP => Urate (module M00959, partly present)
1) GMP => Guanosine. GMP + H2O <=> Guanosine + Orthophosphate (R01227, EC 3.1.3.5). Catalysed by 5'/3'-nucleotidase: ATN00_17025.
2) Guanosine <=> Guanine. Guanosine + Orthophosphate <=> Guanine + alpha-D-Ribose 1-phosphate (R02147, EC 2.4.2.1). Catalysed by purine-nucleoside/S-methyl-5'-thioadenosine phosphorylase / adenosine deaminase: ATN00_05430.
3) Guanine => Xanthine. Reaction R01676. No gene is listed for this step.
4) Xanthine => Urate. Reaction R02103 (ATN00_00515, ATN00_00510, ATN00_00505), as in step 7 of module M00958.

Further reactions
AMP => Adenine. AMP + H2O <=> Adenine + D-Ribose 5-phosphate (R00182, EC 3.2.2.4). Catalysed by AMP nucleosidase: ATN00_13795.
Adenine <=> AMP. AMP + Diphosphate <=> Adenine + 5-Phospho-alpha-D-ribose 1-diphosphate (R00190, EC 2.4.2.7). Catalysed by adenine phosphoribosyltransferase: ATN00_06830.
dGTP => Deoxyguanosine. dGTP + H2O <=> Deoxyguanosine + Triphosphate (R01856, EC 3.1.5.1). Catalysed by dGTPase: ATN00_09490.
dGMP => Deoxyguanosine. dGMP + H2O <=> Deoxyguanosine + Orthophosphate (R01968, EC 3.1.3.5). Catalysed by 5'/3'-nucleotidase: ATN00_17025.
dGMP <=> dGDP. ATP + dGMP <=> ADP + dGDP (R02090, EC 2.7.4.8). Catalysed by guanylate kinase: ATN00_16380.
UMP => Uridine. UMP + H2O <=> Uridine + Orthophosphate (R00963, EC 3.1.3.5). Catalysed by 5'/3'-nucleotidase: ATN00_17025.
CMP => Cytidine. CMP + H2O <=> Cytidine + Orthophosphate (R00511, EC 3.1.3.5). Catalysed by 5'/3'-nucleotidase: ATN00_17025.
CMP <=> CDP. ATP + CMP <=> ADP + CDP (R00512, EC 2.7.4.25). Catalysed by CMP/dCMP kinase: ATN00_14155.
Cytidine => Uridine. Cytidine + H2O <=> Uridine + Ammonia (R01878, EC 3.5.4.5). Catalysed by cytidine deaminase: ATN00_12650.
dUMP => dUDP. ATP + dUMP <=> ADP + dUDP (R02098, EC 2.7.4.9). Catalysed by dTMP kinase: ATN00_13880.
dUMP => Deoxyuridine. dUMP + H2O <=> Deoxyuridine + Orthophosphate (R02102, EC 3.1.3.5). Catalysed by 5'/3'-nucleotidase: ATN00_17025.
dCMP => Deoxycytidine. dCMP + H2O <=> Deoxycytidine + Orthophosphate (R01664, EC 3.1.3.5). Catalysed by 5'/3'-nucleotidase: ATN00_17025.
dCMP <=> dCDP. ATP + dCMP <=> ADP + dCDP (R01665, EC 2.7.4.25). Catalysed by CMP/dCMP kinase: ATN00_14155.
Deoxycytidine => Deoxyuridine. Deoxycytidine + H2O <=> Deoxyuridine + Ammonia (R02485, EC 3.5.4.5). Catalysed by cytidine deaminase: ATN00_12650.
dCTP => dUTP. dCTP + H2O <=> dUTP + Ammonia (R02325, EC 3.5.4.13). Catalysed by dCTP deaminase: dcd (ATN00_12645).
dTMP => Thymidine. dTMP + H2O <=> Thymidine + Orthophosphate (R01569, EC 3.1.3.5). Catalysed by 5'/3'-nucleotidase: ATN00_17025.
Thymidine <=> Thymine. Thymidine + Orthophosphate <=> Thymine + 2-Deoxy-D-ribose 1-phosphate (R01570, EC 2.4.2.4). Catalysed by thymidine phosphorylase: ATN00_15125, ATN00_20850.
dTTP => dTMP. dTTP + H2O <=> dTMP + Diphosphate (R11323, EC 3.6.1.9, 3.6.1.-). Catalysed by nucleoside triphosphate diphosphatase: mazG (ATN00_13930); nucleoside triphosphate pyrophosphatase: ATN00_02545, ATN00_03635.
Adenosine <=> Adenine. Adenosine + Orthophosphate <=> Adenine + alpha-D-Ribose 1-phosphate (R01561, EC 2.4.2.1). Catalysed by purine-nucleoside/S-methyl-5'-thioadenosine phosphorylase / adenosine deaminase: ATN00_05430.
Xanthosine 5'-phosphate => Xanthosine. Xanthosine 5'-phosphate + H2O <=> Xanthosine + Orthophosphate (R02719, EC 3.1.3.5). Catalysed by 5'/3'-nucleotidase: ATN00_17025.
ATP => AMP. ATP + H2O <=> AMP + Diphosphate (R00087, EC 3.6.1.9). Catalysed by nucleoside triphosphate diphosphatase: mazG.
GTP => GMP. GTP + H2O <=> GMP + Diphosphate (R00426, EC 3.6.1.9). Catalysed by nucleoside triphosphate diphosphatase: mazG.
UTP => UMP. UTP + H2O <=> UMP + Diphosphate (R00662, EC 3.6.1.9, 3.6.1.-). Catalysed by nucleoside triphosphate diphosphatase: mazG; nucleoside triphosphate pyrophosphatase: ATN00_02545, ATN00_03635.
CTP => CMP. CTP + H2O <=> CMP + Diphosphate (R00515, EC 3.6.1.9, 3.6.1.-). Catalysed by nucleoside triphosphate diphosphatase: mazG; nucleoside triphosphate pyrophosphatase: ATN00_02545, ATN00_03635.
XTP => Xanthosine 5'-phosphate. XTP + H2O <=> Xanthosine 5'-phosphate + Diphosphate (R02720, EC 3.6.1.66). Catalysed by XTP/dITP diphosphohydrolase: ATN00_18335.
dIDP <=> dITP. ATP + dIDP <=> ADP + dITP (R03530, EC 2.7.4.6). Catalysed by nucleoside-diphosphate kinase: ndk.
dITP => 2'-Deoxyinosine 5'-phosphate. dITP + H2O <=> 2'-Deoxyinosine 5'-phosphate + Diphosphate (R03531, EC 3.6.1.66). Catalysed by XTP/dITP diphosphohydrolase: ATN00_18335.
2'-Deoxyinosine 5'-phosphate => Deoxyinosine. 2'-Deoxyinosine 5'-phosphate + H2O <=> Deoxyinosine + Orthophosphate (R12958, EC 3.1.3.5). Catalysed by 5'/3'-nucleotidase: ATN00_17025.
IDP <=> ITP. ATP + IDP <=> ADP + ITP (R00722, EC 2.7.4.6). Catalysed by nucleoside-diphosphate kinase: ndk.
dAMP <=> dADP. ATP + dAMP <=> ADP + dADP (R01547, EC 2.7.4.3). Catalysed by adenylate kinase: ATN00_01380.
dAMP => Deoxyadenosine. dAMP + H2O <=> Deoxyadenosine + Orthophosphate (R02088, EC 3.1.3.5). Catalysed by 5'/3'-nucleotidase: ATN00_17025.

Modules complete in this genome
Adenine ribonucleotide biosynthesis, IMP => ADP,ATP (M00049)
Guanine ribonucleotide biosynthesis, IMP => GDP,GTP (M00050)
Pyrimidine ribonucleotide biosynthesis, UMP => UDP/UTP,CDP/CTP (M00052)
Deoxyribonucleotide biosynthesis, ADP/GDP/CDP/UDP => dATP/dGTP/dCTP/dUTP (M00053)
Pyrimidine deoxyribonucleotide biosynthesis, UDP => dTTP (M00938)
Adenine ribonucleotide degradation, AMP => Urate (M00958)
